D-Arginine and D-ornithine metabolism in Methylomicrobium alcaliphilum (strain DSM 19304 / NCIMB 14124 / VKM B-2133 / 20Z)
Subsystem of Path2Models BMID000000140430, a genome-scale metabolic model of Methylomicrobium alcaliphilum (strain DSM 19304 / NCIMB 14124 / VKM B-2133 / 20Z). It holds 3 reactions and 1 gene.
The model assigns no subsystems; reactions are grouped by the KEGG pathway of their KEGG reaction, so a group may be only a fragment of its pathway. Arrows are two-way because the pipeline did not curate directions.

reaction | equation | compartment | EC | gene rule | PMID
D-Arginine:2-oxoglutarate aminotransferase | D-argininium(1+) + a 2-oxocarboxylate ⇌ 5-guanidino-2-oxopentanoate + a D-amino acid | intracellular | 2.6.1.21 | MEALZ_3390 | -
D-Ornithine:2-oxoglutarate aminotransferase | D-ornithinium(1+) + a 2-oxocarboxylate ⇌ 5-amino-2-oxopentanoic acid zwitterion + a D-amino acid | intracellular | 2.6.1.21 | MEALZ_3390 | -
D-Ornithine:oxygen oxidoreductase (deaminating) | NH4(+) + 5-amino-2-oxopentanoic acid zwitterion + hydrogen peroxide ⇌ D-ornithinium(1+) + H2O + dioxygen | intracellular | 1.4.3.3 | MEALZ_3390 | -